Acinetobacter_baumannii_KBase_DEMETER (hzauzqy/Exogenous-Nutrients): Pyrimidine catabolism
Organism: Acinetobacter baumannii
8 reactions and 6 genes.

1. ATP:2-deoxy-5-hydroxymethylcytidine-5-diphosphate phosphotransferase (2DOHMC5DPT)
   2-Deoxy-5-hydroxymethylcytidine-5-diphosphate + ATP <-> 2-Deoxy-5-hydroxymethylcytidine-5-triphosphate + ADP  (cytosol)
   Genes: Acinetobacter_baumannii_ATCC_19606.fna_assembly.RAST.CDS.2948

2. DUTP Diphosphatase (DUTPDP), EC 3.6.1.-, 3.6.1.23, 3.6.1.9
   dUTP + Water -> dUMP + proton + Diphosphate  (cytosol)
   Genes: Acinetobacter_baumannii_ATCC_19606.fna_assembly.RAST.CDS.2651

3. 5-Nucleotidase (dUMP) (NTD1), EC 3.1.3.5, 3.1.3.89
   dUMP + Water -> Deoxyuridine + hydrogenphosphate  (cytosol)
   Genes: Acinetobacter_baumannii_ATCC_19606.fna_assembly.RAST.CDS.759 or Acinetobacter_baumannii_ATCC_19606.fna_assembly.RAST.CDS.759 or Acinetobacter_baumannii_ATCC_19606.fna_assembly.RAST.CDS.1545 or Acinetobacter_baumannii_ATCC_19606.fna_assembly.RAST.CDS.2863

4. 5-Nucleotidase (dCMP) (NTD3), EC 3.1.3.5, 3.1.3.89
   dCMP + Water -> Deoxycytidine + hydrogenphosphate  (cytosol)
   Genes: Acinetobacter_baumannii_ATCC_19606.fna_assembly.RAST.CDS.759 or Acinetobacter_baumannii_ATCC_19606.fna_assembly.RAST.CDS.1545 or Acinetobacter_baumannii_ATCC_19606.fna_assembly.RAST.CDS.2863

5. 5-Nucleotidase (CMP) (NTD4), EC 3.1.3.5, 3.1.3.91
   CMP + Water -> Cytidine + hydrogenphosphate  (cytosol)
   Genes: Acinetobacter_baumannii_ATCC_19606.fna_assembly.RAST.CDS.2863 or Acinetobacter_baumannii_ATCC_19606.fna_assembly.RAST.CDS.1545 or Acinetobacter_baumannii_ATCC_19606.fna_assembly.RAST.CDS.759

6. 5-Nucleotidase (dTMP) (NTD5), EC 3.1.3.35, 3.1.3.5, 3.1.3.89
   dTMP + Water -> hydrogenphosphate + Thymidine  (cytosol)
   Genes: Acinetobacter_baumannii_ATCC_19606.fna_assembly.RAST.CDS.2863 or Acinetobacter_baumannii_ATCC_19606.fna_assembly.RAST.CDS.1545 or Acinetobacter_baumannii_ATCC_19606.fna_assembly.RAST.CDS.759

7. P1,P4-Bis(5-nucleosyl)-tetraphosphate nucleotidohydrolase (UP4GH)
   Water + P1,P4-Bis(5-uridyl) tetraphosphate; UppppU <-> 2 proton + UMP + UTP  (cytosol)
   Genes: Acinetobacter_baumannii_ATCC_19606.fna_assembly.RAST.CDS.1627

8. 5-Nucleotidase (UMP) (NTD2), EC 3.1.3.5
   Water + UMP -> hydrogenphosphate + Uridine  (cytosol)
   Genes: Acinetobacter_baumannii_ATCC_19606.fna_assembly.RAST.CDS.2863 or Acinetobacter_baumannii_ATCC_19606.fna_assembly.RAST.CDS.1545 or Acinetobacter_baumannii_ATCC_19606.fna_assembly.RAST.CDS.759